Vitamin B12 metabolism in Salmonella enterica subsp enterica serovar Newport str CVM 21559
Subsystem of AGORA2 Salmonella enterica subsp enterica serovar Newport str CVM 21559, a genome-scale metabolic model of Salmonella enterica subsp enterica serovar Newport str CVM 21559, version 2.01. It holds 36 reactions and 30 genes.

- ATP + Cobinamide + H+ ⇌ Adenosyl cobinamide + triphosphate(5-) in the cytosol. Cobinamide adenyltransferase (EC 2.5.1.17), encoded by SEEN559_RS31445.
- Adenosyl cobinamide + ATP → Adenosyl cobinamide phosphate + ADP + H+ in the cytosol. Adenosyl cobinamide kinase (EC 2.7.1.156), encoded by SEEN559_RS29370 or (WP_000951817.1 or SEEN559_RS44570).
- Adenosyl cobinamide phosphate + GTP + H+ → Adenosine-GDP-cobinamide + Diphosphate in the cytosol. Adenosyl cobinamide phosphate guanyltransferase (EC 2.7.1.156), encoded by 789647.3.1125_35.peg.
- Adenosine-GDP-cobinamide + N1-(alpha-D-ribosyl)-5,6-dimethylbenzimidazole → Adenosylcobalamin + GMP + H+ in the cytosol. Adenosylcobalamin 5-phosphate synthase (EC 3.1.3.73), encoded by 789647.3.1124_37.peg.
- Adenosyl cobinamide + GTP → Adenosyl cobinamide phosphate + GDP + H+ in the cytosol. Adenosyl cobinamide kinase (GTP) (EC 2.7.1.156), encoded by SEEN559_RS29370 or (SEEN559_RS44570 or WP_000951817.1).
- 2 Cob(I)alamin + H+ + NAD+ ⇌ 2 Cob(II)alamin + NADH in the cytosol. NADH cobIIalamin oxidoreductase (EC 1.16.1.4), encoded by SEEN559_RS29545.
- S-Adenosyl-L-methionine + cobalt-precorrin 3 → S-Adenosyl-L-homocysteine + cobalt-precorrin 4 in the cytosol. precorrin-3B C17-methyltransferase (EC 2.1.1.131), encoded by 789647.3.1134_9_24.peg or 789647.3.1135_9.peg.
- S-Adenosyl-L-methionine + Precorrin 1 ⇌ S-Adenosyl-L-homocysteine + dihydrosirohydrochlorin in the cytosol. S adenosyl L methionine precorrin 1 C methyltransferase, encoded by SEEN559_RS32540.
- S-Adenosyl-L-methionine + Uroporphyrinogen III ⇌ S-Adenosyl-L-homocysteine + H+ + Precorrin 1 in the cytosol. S adenosyl L methionine uroporphyrinogen III C methyltransferase, encoded by SEEN559_RS32540.
- S-Adenosyl-L-methionine + dihydrosirohydrochlorin → S-Adenosyl-L-homocysteine + H+ + Precorrin 3 A in the cytosol. precorrin-2 C20-methyltransferase (EC 2.1.1.130), encoded by 789647.3.1131.peg.
- dihydrosirohydrochlorin + NAD+ → H+ + NADH + sirohydrochlorin in the cytosol. sirohydrochlorin dehydrogenase (NAD) (EC 1.3.1.76, 2.1.1.107), encoded by 789647.3.1789_1_2.peg or 789647.3.1789_1_2.peg.
- Co2+ + sirohydrochlorin → cobalt-precorrin 2 + H+ in the cytosol. sirohydrochlorin cobaltochelatase, irreversible (EC 4.99.1.3), encoded by 789647.3.1132_3.peg.
- Fe2+ + sirohydrochlorin → 3 H+ + Siroheme in the cytosol. sirohydrochlorin ferrochelatase (EC 2.1.1.107, 1.3.1.76, 4.99.1.4), encoded by SEEN559_RS29405 or SEEN559_RS32540.
- S-Adenosyl-L-methionine + cobalt-precorrin 4 → S-Adenosyl-L-homocysteine + cobalt-precorrin 5 + H+ in the cytosol. precorrin-4 C11-methyltransferase (EC 2.1.1.133), no gene assigned.
- S-Adenosyl-L-methionine + cobalt-precorrin 5 + H2O → Acetaldehyde + S-Adenosyl-L-homocysteine + cobalt-precorrin 6 + H+ in the cytosol. precorrin-5 C1-methyltransferase (EC 2.1.1.-), no gene assigned.
- cobalt-precorrin 6 + H+ + NADPH → cobalt-dihydro-precorrin 6 + NADP+ in the cytosol. precorrin-6A reductase (EC 1.3.1.54), encoded by 789647.3.1133_15.peg.
- 2 S-Adenosyl-L-methionine + cobalt-dihydro-precorrin 6 → 2 S-Adenosyl-L-homocysteine + CO2 + cobalt-precorrin 8 + H+ in the cytosol. precorrin-6Y C5,15-methyltransferase (decarboxylating) (EC 2.1.1.132), encoded by 789647.3.1138_21.peg.
- cobalt-precorrin 8 ⇌ Cobyrinate in the cytosol. precorrin-8X methylmutase (EC 5.4.1.2), encoded by 789647.3.1134_9_24.peg or 789647.3.1140_24.peg.
- 2 ATP + Cobyrinate + 2 L-glutamine + H2O → 2 ADP + Cob(II)yrinate a,c diamide + 2 L-glutamate + H+ + Diphosphate in the cytosol. Cob(II)yrinate a,c-diamide synthase (glutamine-hydrolysing) (EC 6.3.1.-), encoded by 789647.3.1142_27.peg.
- 2 Cob(II)yrinate a,c diamide + NADH → 2 Cob(I)yrinate a,c diamide + H+ + NAD+ in the cytosol. cob(II)yrinic acid a,c-diamide reductase (EC 1.16.8.1), no gene assigned.
- ATP + Cob(I)yrinate a,c diamide + H+ → Adenosyl cobyrinate diamide + triphosphate(5-) in the cytosol. cob(I)yrinic acid a,c-diamide adenosyltransferase (EC 2.5.1.17), encoded by 789647.3.1158_31.peg or 789647.3.1559_31.peg.
- Adenosyl cobyrinate diamide + 4 ATP + 4 L-glutamine + 4 H2O → adenosyl-cobyric acid + 4 ADP + 4 L-glutamate + 4 H+ + 4 phosphate in the cytosol. adenosylcobyric acid synthase (glutamine-hydrolysing) (EC 6.3.5.10), encoded by 789647.3.1126.peg.
- adenosyl-cobyric acid + 1-Aminopropan-2-ol + ATP → Adenosyl cobinamide + ADP + H+ + phosphate in the cytosol. adenosylcobinamide-phosphate synthase (EC 6.3.1.10), encoded by 789647.3.1125_35.peg or 789647.3.4097.peg.
- adenosyl-cobyric acid + D-1-Aminopropan-2-ol O-phosphate + ATP → Adenosyl cobinamide phosphate + ADP + H+ + phosphate in the cytosol. adenosylcobinamide-phosphate synthase (EC 6.3.1.10), encoded by 789647.3.1141_33.peg.
- S-Adenosyl-L-methionine + Cobalt-precorrin-5b → S-Adenosyl-L-homocysteine + cobalt-precorrin 6 in the cytosol. Precorrin-5 C1-methyltransferase, step 2, encoded by 789647.3.1139_13.peg.
- 2 S-Adenosyl-L-methionine + Coproporphyrinogen III → 2 CO2 + 2 5-Deoxyadenosine + 2 L-methionine + Protoporphyrinogen IX in the cytosol. Oxygen Independent coproporphyrinogen-III oxidase (EC 1.3.99.22), encoded by SEEN559_RS24705.
- 3 Fumarate + Protoporphyrinogen IX → Protoporphyrin + 3 Succinate in the cytosol. protoporphyrinogen oxidase (anaerobic) (EC 1.3.3.4), encoded by SEEN559_RS39510.
- ATP + L-threonine → ADP + H+ + L-Threonine O-3-phosphate in the cytosol. L threonine kinase (EC 2.7.1.177), no gene assigned.
- H+ + L-Threonine O-3-phosphate → D-1-Aminopropan-2-ol O-phosphate + CO2 in the cytosol. threonine-phosphate decarboxylase (EC 4.1.1.81), encoded by 789647.3.2043.peg.
- S-Adenosyl-L-methionine + Precorrin 3B → S-Adenosyl-L-homocysteine + 3 H+ + Precorrin 4 in the cytosol. precorrin-3B C17-methyltransferase (EC 2.1.1.131), encoded by 789647.3.1134_9_24.peg or 789647.3.1135_9.peg.
- S-Adenosyl-L-methionine + Precorrin 4 → S-Adenosyl-L-homocysteine + H+ + Precorrin 5 in the cytosol. precorrin-4 C11-methyltransferase (EC 2.1.1.133), encoded by 789647.3.1136.peg.
- H+ + NADPH + Precorrin 6A → NADP+ + Precorrin 6B in the cytosol. precorrin-6A reductase (EC 1.3.1.54), encoded by 789647.3.1133_15.peg.
- 2 S-Adenosyl-L-methionine + Precorrin 6B → 2 S-Adenosyl-L-homocysteine + CO2 + 2 H+ + Precorrin 8 in the cytosol. precorrin-6Y C5,15-methyltransferase (decarboxylating) (EC 2.1.1.132), encoded by 789647.3.1137_17.peg.
- H+ + Precorrin 8 → Hydrogenobyrinate in the cytosol. precorrin-8X methylmutase (EC 5.4.1.2), encoded by 789647.3.1134_9_24.peg or 789647.3.1140_24.peg.
- 2 ATP + 2 L-glutamine + H2O + Hydrogenobyrinate → 2 ADP + 2 L-glutamate + H+ + Hydrogenobyrinate a,c diamide + Diphosphate in the cytosol. Hydrogenobyrinate  <=> Hydrogenobyrinate a,c diamide (EC 6.3.5.9, 6.3.5.11), encoded by 789647.3.1142_27.peg.
- N1-(5-Phospho-alpha-D-ribosyl)-5,6-dimethylbenzimidazole + H2O → phosphate + N1-(alpha-D-ribosyl)-5,6-dimethylbenzimidazole in the cytosol. alpha-ribazole 5-phosphate phosphatase (EC 3.1.3.-), encoded by SEEN559_RS33740.

Genes: 789647.3.1125_35.peg, 789647.3.4097.peg, 789647.3.1141_33.peg, 789647.3.1126.peg, SEEN559_RS29370, WP_000951817.1, SEEN559_RS44570, 789647.3.1124_37.peg, SEEN559_RS31445, SEEN559_RS29545, 789647.3.1134_9_24.peg, 789647.3.1135_9.peg, 789647.3.1139_13.peg, 789647.3.1138_21.peg, 789647.3.1133_15.peg, 789647.3.1140_24.peg, SEEN559_RS24705, 789647.3.1158_31.peg, 789647.3.1559_31.peg, 789647.3.1142_27.peg, SEEN559_RS32540, 789647.3.1136.peg, 789647.3.1131.peg, 789647.3.1137_17.peg, SEEN559_RS39510, SEEN559_RS33740, 789647.3.1132_3.peg, 789647.3.1789_1_2.peg, SEEN559_RS29405, 789647.3.2043.peg